2'-deoxy-alpha-D-ribose 1-phosphate degradation in an organism or community that the file does not name
Subsystem of SRR22360839_bin.5 (ParkinsonLab/Chicken_microbiome), a genome-scale metabolic model of an organism or community that the file does not name. It holds 3 reactions and 1 gene.

reaction | equation | compartment | EC | gene rule | PMID
rxn00778_c0: D-Ribose 1,5-phosphomutase | Ribose 1-phosphate <=> ribose-5-phosphate | cytosol | 5.4.2.7, 2.7.5.6 | k141_114079_4290_5435 | -
rxn01986_c0: 2-Deoxy-D-ribose 1-phosphate 1,5-phosphomutase | deoxyribose-1-phosphate <=> deoxyribose-5-phosphate | cytosol | 5.4.2.7, 2.7.5.6 | k141_114079_4290_5435 | -
rxn15115_c0: D-Ribose 1,5-phosphomutase | Ribose 1-phosphate <=> alpha-D-Ribose 5-phosphate | cytosol | 5.4.2.7, 2.7.5.6 | k141_114079_4290_5435 | -